zeta_proteobacterium_SCGC_AB-137-J06_SEED_model (sandialabs/RetSynth): Porphyrin and chlorophyll metabolism
Organism: an organism or community that the file does not name
18 reactions and 8 genes.
The model file names no subsystems; reactions are grouped by the subsystem or pathway that their identifiers have in BiGG, VMH, KEGG or MetaCyc, so a group may be only a fragment of its pathway.

1. Nicotinate-nucleotide:dimethylbenzimidazole (rxn02897_c0), EC 2.4.2.21
   Dimethylbenzimidazole + Nicotinate ribonucleotide <=> H+ + Niacin + alpha-Ribazole 5'-phosphate  (cytosol_0)
   Genes: kb|g.29779.CDS.659

2. alpha-ribazole 5-phosphate phosphatase (rxn03150_c0), EC 3.1.3.73
   H2O + alpha-Ribazole 5'-phosphate => H+ + alpha-Ribazole + Phosphate  (cytosol_0)
   Genes: kb|g.29779.CDS.701

3. Adenosylcobalamin 5'-phosphate synthase (rxn03538_c0), EC 2.7.8.26
   Adenosylcobinamide-GDP + alpha-Ribazole => GMP + Calomide  (cytosol_0)
   Genes: unknown gene

4. cob(I)alamin adenosyltransferase (rxn08194_c0), EC 2.5.1.17
   ATP + Cbl <=> Triphosphate + Calomide  (cytosol_0)
   Genes: kb|g.29779.CDS.831

5. ATP:cobinamide Cobeta-adenosyltransferase (rxn05029_c0), EC 2.5.1.17
   ATP + Cobinamide <=> Adenosyl cobinamide + Triphosphate  (cytosol_0)
   Genes: kb|g.29779.CDS.831

6. ATP:cob(I)yrinic acid-a,c-diamide Cobeta-adenosyltransferase (rxn03535_c0), EC 2.5.1.17
   ATP + Cob(I)yrinate diamide <=> Adenosyl cobyrinate diamide + Triphosphate  (cytosol_0)
   Genes: kb|g.29779.CDS.831

7. Adenosyl cobinamide kinase (rxn03536_c0), EC 2.7.1.156
   ATP + Adenosyl cobinamide => H+ + Adenosyl cobinamide phosphate + ADP  (cytosol_0)
   Genes: unknown gene

8. Adenosyl cobinamide phosphate guanyltransferase (rxn03537_c0), EC 2.7.7.62
   H+ + Adenosyl cobinamide phosphate + GTP => Adenosylcobinamide-GDP + PPi  (cytosol_0)
   Genes: unknown gene

9. Uroporphyrinogen I carboxy-lyase (rxn03384_c0), EC 4.1.1.37
   4 H+ + UroporphyrinogenI <=> CoproporphyrinogenI + 4 CO2  (cytosol_0)
   Genes: kb|g.29779.CDS.500

10. Uroporphyrinogen-III carboxy-lyase (rxn02288_c0), EC 4.1.1.37
   UroporphyrinogenIII + 4 H+ <=> CoproporphyrinogenIII + 4 CO2  (cytosol_0)
   Genes: kb|g.29779.CDS.500

11. coproporphyrinogen-III:S-adenosyl-L-methionine (rxn04704_c0), EC 1.3.99.22
   CoproporphyrinogenIII + 2 S-Adenosyl-L-methionine <=> 2 5'-Deoxyadenosine + 2 L-Methionine + 2 CO2 + ProtoporphyrinogenIX  (cytosol_0)
   Genes: kb|g.29779.CDS.649

12. Protoporphyrinogen-IX:oxygen oxidoreductase (rxn02304_c0), EC 1.3.3.4
   3 O2 + 2 ProtoporphyrinogenIX <=> 6 H2O + 2 Protoporphyrin  (cytosol_0)
   Genes: kb|g.29779.CDS.753

13. Coproporphyrinogen:oxygen oxidoreductase(decarboxylating) (rxn02303_c0), EC 1.3.3.3
   2 H+ + CoproporphyrinogenIII + O2 <=> 2 H2O + 2 CO2 + ProtoporphyrinogenIX  (cytosol_0)
   Genes: kb|g.29779.CDS.708

14. L-Glutamate:tRNA(Glu) ligase (AMP-forming) (rxn06937_c0), EC 6.1.1.24
   H+ + ATP + tRNA-Glu + L-Glutamate => AMP + L-Glutamyl-tRNA-Glu + PPi  (cytosol_0)
   Genes: kb|g.29779.CDS.808

15. Protoporphyrin ferro-lyase (rxn00224_c0), EC 4.99.1.1
   Heme + 2 H+ => Fe2+ + Protoporphyrin  (cytosol_0)
   Genes: unknown gene

16. S-Adenosyl-L-methionine:uroporphyrin-III C-methyltransferase (rxn02056_c0), EC 4.99.1.4
   Sirohydrochlorin + Fe2+ => 2 H+ + Siroheme  (cytosol_0)
   Genes: unknown gene

17. S-Adenosyl-L-methionine:uroporphyrin-III C-methyltransferase (rxn02287_c0), EC 2.1.1.107
   UroporphyrinogenIII + 2 S-Adenosyl-L-methionine => 2 H+ + 2 S-Adenosyl-homocysteine + Precorrin 2  (cytosol_0)
   Genes: unknown gene

18. S-Adenosyl-L-methionine:uroporphyrin-III C-methyltransferase (rxn02774_c0), EC 1.3.1.76
   NAD + Precorrin 2 => H+ + NADH + Sirohydrochlorin  (cytosol_0)
   Genes: unknown gene

Genes: kb|g.29779.CDS.659, kb|g.29779.CDS.500, kb|g.29779.CDS.831, kb|g.29779.CDS.649, kb|g.29779.CDS.701, kb|g.29779.CDS.808, kb|g.29779.CDS.753, kb|g.29779.CDS.708